Chloroalkane and chloroalkene degradation in Desulfovibrio vulgaris (strain RCH1)
Subsystem of Path2Models BMID000000142578, a genome-scale metabolic model of Desulfovibrio vulgaris (strain RCH1). It holds 3 reactions and 4 genes.
The model assigns no subsystems; reactions are grouped by the KEGG pathway of their KEGG reaction, so a group may be only a fragment of its pathway. Arrows are two-way because the pipeline did not curate directions.

1. reduced ferredoxin:acetylene oxidoreductase (ATP-hydrolysing) (MNXR10316_i), EC 1.18.6.1
   2 H(+) + reduced ferredoxin + H2O + ATP + acetylene <=> oxidized ferredoxin + ADP + phosphate + ethene  (intracellular)
   Genes: Deval_3105 or Deval_3106 or Deval_3109

2. trans-3-Chloro-2-propene-1-ol:NAD+ oxidoreductase (MNXR15972_i), EC 1.1.1.1
   H(+) + NADH(2-) + trans-3-Chloroallyl aldehyde <=> 3-chloroprop-2-en-1-ol + NAD(+)  (intracellular)
   Genes: Deval_2226

3. cis-3-chloro-2-propene-1-ol:NAD+ oxidoreductase (MNXR15973_i), EC 1.1.1.1
   H(+) + NADH(2-) + cis-3-Chloroallyl aldehyde <=> cis-3-chloroprop-2-en-1-ol + NAD(+)  (intracellular)
   Genes: Deval_2226

Genes: Deval_3105, Deval_3106, Deval_3109, Deval_2226